A KEGG organism pathway
Organism: Porifericola rhodea (Prokaryotes > Bacteria > Bacteroidota > Porifericola) (part 2 of 7)
Projected from a reference pathway through KEGG orthologs, so not all of it need apply to this organism.

[Reaction sequence 9]
Step 3: L-Aspartate 4-semialdehyde <=> (2S,4S)-4-Hydroxy-2,3,4,5-tetrahydrodipicolinate. L-Aspartate 4-semialdehyde + Pyruvate <=> (2S,4S)-4-Hydroxy-2,3,4,5-tetrahydrodipicolinate + H2O (R10147, EC 4.3.3.7). Catalysed by 4-hydroxy-tetrahydrodipicolinate synthase: dapA (PZB74_04565), PZB74_15585.
Step 4: (2S,4S)-4-Hydroxy-2,3,4,5-tetrahydrodipicolinate <=> 2,3,4,5-Tetrahydrodipicolinate. 2,3,4,5-Tetrahydrodipicolinate + NAD+ + H2O <=> (2S,4S)-4-Hydroxy-2,3,4,5-tetrahydrodipicolinate + NADH + H+ (R04198, EC 1.17.1.8). Catalysed by 4-hydroxy-tetrahydrodipicolinate reductase: dapB (PZB74_16025). Alternatively: 2,3,4,5-Tetrahydrodipicolinate + NADP+ + H2O <=> (2S,4S)-4-Hydroxy-2,3,4,5-tetrahydrodipicolinate + NADPH + H+ (R04199, EC 1.17.1.8). Catalysed by 4-hydroxy-tetrahydrodipicolinate reductase: dapB.
Step 5: 2,3,4,5-Tetrahydrodipicolinate <=> LL-2,6-Diaminoheptanedioate. LL-2,6-Diaminoheptanedioate + 2-Oxoglutarate <=> 2,3,4,5-Tetrahydrodipicolinate + L-Glutamate + H2O (R07613, EC 2.6.1.83). Catalysed by LL-diaminopimelate aminotransferase: PZB74_10860.
Step 6: LL-2,6-Diaminoheptanedioate <=> meso-2,6-Diaminoheptanedioate (R02735, EC 5.1.1.7). Catalysed by diaminopimelate epimerase: dapF (PZB74_14060).
Step 7: meso-2,6-Diaminoheptanedioate <=> L-Lysine. meso-2,6-Diaminoheptanedioate <=> L-Lysine + CO2 (R00451, EC 4.1.1.20). Catalysed by diaminopimelate decarboxylase: lysA (PZB74_07135).

[Reaction sequence 10]
Step 1: ADP <=> dADP. dADP + Thioredoxin disulfide + H2O <=> Thioredoxin + ADP (R02017, EC 1.17.4.1). Catalysed by ribonucleoside-diphosphate reductase alpha chain: PZB74_15030; ribonucleoside-diphosphate reductase beta chain: PZB74_15035.
Step 2: dADP <=> dATP. ATP + dADP <=> ADP + dATP (R01137, EC 2.7.4.6). Catalysed by nucleoside-diphosphate kinase: PZB74_06485.
Step 3: New starting compound: GDP <=> dGDP. dGDP + Thioredoxin disulfide + H2O <=> GDP + Thioredoxin (R02019, EC 1.17.4.1). Catalysed by ribonucleoside-diphosphate reductase alpha chain: PZB74_15030; ribonucleoside-diphosphate reductase beta chain: PZB74_15035.
Step 4: dGDP <=> dGTP. ATP + dGDP <=> ADP + dGTP (R01857, EC 2.7.4.6). Catalysed by nucleoside-diphosphate kinase: PZB74_06485.
Step 5: New starting compound: CDP <=> dCDP. dCDP + Thioredoxin disulfide + H2O <=> Thioredoxin + CDP (R02024, EC 1.17.4.1). Catalysed by ribonucleoside-diphosphate reductase alpha chain: PZB74_15030; ribonucleoside-diphosphate reductase beta chain: PZB74_15035.
Step 6: dCDP <=> dCTP. ATP + dCDP <=> ADP + dCTP (R02326, EC 2.7.4.6). Catalysed by nucleoside-diphosphate kinase: PZB74_06485.
Step 7: New starting compound: UDP <=> dUDP. dUDP + Thioredoxin disulfide + H2O <=> Thioredoxin + UDP (R02018, EC 1.17.4.1). Catalysed by ribonucleoside-diphosphate reductase alpha chain: PZB74_15030; ribonucleoside-diphosphate reductase beta chain: PZB74_15035.
Step 8: dUDP <=> dUTP. ATP + dUDP <=> ADP + dUTP (R02331, EC 2.7.4.6). Catalysed by nucleoside-diphosphate kinase: PZB74_06485.

[Reaction sequence 11]
Step 1: Oxaloacetate <=> Phosphoenolpyruvate. ATP + Oxaloacetate <=> ADP + Phosphoenolpyruvate + CO2 (R00341, EC 4.1.1.49). Catalysed by phosphoenolpyruvate carboxykinase (ATP): pckA (PZB74_05665).
Step 2: Phosphoenolpyruvate <=> 2-Phospho-D-glycerate. Reaction R00658 (eno), as in step 9 of reaction sequence 8.
Step 3: 2-Phospho-D-glycerate <=> 3-Phospho-D-glycerate. Reaction R01518 (gpmI), as in step 8 of reaction sequence 8.
Step 4: 3-Phospho-D-glycerate <=> 3-Phospho-D-glyceroyl phosphate. Reaction R01512 (PZB74_10855), as in step 7 of reaction sequence 8.
Step 5: 3-Phospho-D-glyceroyl phosphate <=> D-Glyceraldehyde 3-phosphate. Reaction R01061 (gap), as in step 6 of reaction sequence 8.
Step 6: D-Glyceraldehyde 3-phosphate <=> Glycerone phosphate. Reaction R01015 (tpiA), as in step 5 of reaction sequence 8.
Step 7: Glycerone phosphate + D-Glyceraldehyde 3-phosphate <=> D-Fructose 1,6-bisphosphate. Reaction R01068 (fbaA, PZB74_06915), as in step 4 of reaction sequence 8.
Step 8: D-Fructose 1,6-bisphosphate <=> D-Fructose 6-phosphate. D-Fructose 1,6-bisphosphate + H2O <=> D-Fructose 6-phosphate + Orthophosphate (R00762, EC 3.1.3.11). Catalysed by fructose-1,6-bisphosphatase I: fbp (PZB74_13525); fructose-1,6-bisphosphatase III: PZB74_15645.

[Reaction sequence 12]
Step 1: Chorismate <=> Anthranilate. Chorismate + Ammonia <=> Anthranilate + Pyruvate + H2O (R00985, EC 4.1.3.27). Catalysed by anthranilate synthase component I: PZB74_11660; anthranilate synthase component II: PZB74_11655. Alternatively: Chorismate + L-Glutamine <=> Anthranilate + Pyruvate + L-Glutamate (R00986, EC 4.1.3.27). Catalysed by anthranilate synthase component I: PZB74_11660; anthranilate synthase component II: PZB74_11655.
Step 2: Anthranilate <=> N-(5-Phospho-D-ribosyl)anthranilate. N-(5-Phospho-D-ribosyl)anthranilate + Diphosphate <=> Anthranilate + 5-Phospho-alpha-D-ribose 1-diphosphate (R01073, EC 2.4.2.18). Catalysed by anthranilate phosphoribosyltransferase: trpD (PZB74_11650).
Step 3: N-(5-Phospho-D-ribosyl)anthranilate <=> 1-(2-Carboxyphenylamino)-1-deoxy-D-ribulose 5-phosphate (R03509, EC 5.3.1.24). Catalysed by phosphoribosylanthranilate isomerase: PZB74_11595.
Step 4: 1-(2-Carboxyphenylamino)-1-deoxy-D-ribulose 5-phosphate <=> Indoleglycerol phosphate. 1-(2-Carboxyphenylamino)-1-deoxy-D-ribulose 5-phosphate <=> Indoleglycerol phosphate + CO2 + H2O (R03508, EC 4.1.1.48). Catalysed by indole-3-glycerol phosphate synthase: trpC (PZB74_11600).
Step 5: Indoleglycerol phosphate <=> L-Tryptophan. L-Serine + Indoleglycerol phosphate <=> L-Tryptophan + D-Glyceraldehyde 3-phosphate + H2O (R02722, EC 4.2.1.20). Catalysed by tryptophan synthase alpha chain: trpA (PZB74_11580); tryptophan synthase beta chain: trpB (PZB74_11590); tryptophan synthase beta chain: PZB74_02990.

[Reaction sequence 13]
Step 1: L-Glutamate <=> N-Acetyl-L-glutamate. Acetyl-CoA + L-Glutamate <=> CoA + N-Acetyl-L-glutamate (R00259, EC 2.3.1.1). Catalysed by glutamate N-acetyltransferase / amino-acid N-acetyltransferase: argJ (PZB74_14165).
Step 2: N-Acetyl-L-glutamate <=> N-Acetyl-L-glutamate 5-phosphate. ATP + N-Acetyl-L-glutamate <=> ADP + N-Acetyl-L-glutamate 5-phosphate (R02649, EC 2.7.2.8). Catalysed by acetylglutamate kinase: argB (PZB74_17400).
Step 3: N-Acetyl-L-glutamate 5-phosphate <=> N-Acetyl-L-glutamate 5-semialdehyde. N-Acetyl-L-glutamate 5-semialdehyde + Orthophosphate + NADP+ <=> N-Acetyl-L-glutamate 5-phosphate + NADPH + H+ (R03443, EC 1.2.1.38). Catalysed by N-acetyl-gamma-glutamyl-phosphate reductase: argC (PZB74_14170), argC (PZB74_20420).
Step 4: N-Acetyl-L-glutamate 5-semialdehyde <=> N-Acetylornithine. N-Acetylornithine + 2-Oxoglutarate <=> N-Acetyl-L-glutamate 5-semialdehyde + L-Glutamate (R02283, EC 2.6.1.11). Catalysed by acetylornithine/N-succinyldiaminopimelate aminotransferase: PZB74_00080.
Step 5: N-Acetylornithine <=> L-Ornithine. N-Acetylornithine + H2O <=> Acetate + L-Ornithine (R00669, EC 3.5.1.16). Catalysed by acetylornithine deacetylase: PZB74_17405. Alternatively: N-Acetylornithine + L-Glutamate <=> L-Ornithine + N-Acetyl-L-glutamate (R02282, EC 2.3.1.35). Catalysed by glutamate N-acetyltransferase / amino-acid N-acetyltransferase: argJ.

[Reaction sequence 14]
Step 1: L-Aspartate <=> 4-Phospho-L-aspartate. Reaction R00480 (PZB74_04610, thrA), as in step 1 of reaction sequence 9.
Step 2: 4-Phospho-L-aspartate <=> L-Aspartate 4-semialdehyde. Reaction R02291 (PZB74_14960), as in step 2 of reaction sequence 9.
Step 3: L-Aspartate 4-semialdehyde <=> L-Homoserine. L-Homoserine + NAD+ <=> L-Aspartate 4-semialdehyde + NADH + H+ (R01773, EC 1.1.1.3). Catalysed by bifunctional aspartokinase / homoserine dehydrogenase 1: thrA. Alternatively: L-Homoserine + NADP+ <=> L-Aspartate 4-semialdehyde + NADPH + H+ (R01775, EC 1.1.1.3). Catalysed by bifunctional aspartokinase / homoserine dehydrogenase 1: thrA.
Step 4: L-Homoserine <=> O-Phospho-L-homoserine. ATP + L-Homoserine <=> ADP + O-Phospho-L-homoserine (R01771, EC 2.7.1.39). Catalysed by homoserine kinase: PZB74_06135.
Step 5: O-Phospho-L-homoserine <=> L-Threonine. O-Phospho-L-homoserine + H2O <=> L-Threonine + Orthophosphate (R01466, EC 4.2.3.1). Catalysed by threonine synthase: thrC (PZB74_06130).

[Reaction sequence 15]
Step 1: UDP <=> dUDP. Reaction R02018 (PZB74_15030, PZB74_15035), as in step 7 of reaction sequence 10.
Step 2: dUDP <=> dUTP. Reaction R02331 (PZB74_06485), as in step 8 of reaction sequence 10.
Step 3: dUTP <=> dUMP. dUTP + H2O <=> dUMP + Diphosphate (R02100, EC 3.6.1.23). Catalysed by dUTP diphosphatase: dut (PZB74_02825).
Step 4: dUMP <=> dTMP. dUMP + 5,10-Methylenetetrahydrofolate <=> Dihydrofolate + dTMP (R02101, EC 2.1.1.45). Catalysed by thymidylate synthase: PZB74_04860.
Step 5: dTMP <=> dTDP. ATP + dTMP <=> ADP + dTDP (R02094, EC 2.7.4.9). Catalysed by dTMP kinase: tmk (PZB74_14135).
Step 6: dTDP <=> dTTP. ATP + dTDP <=> ADP + dTTP (R02093, EC 2.7.4.6). Catalysed by nucleoside-diphosphate kinase: PZB74_06485.

[Reaction sequence 16]
Step 1: IMP <=> Xanthosine 5'-phosphate. IMP + NAD+ + H2O <=> Xanthosine 5'-phosphate + NADH + H+ (R01130, EC 1.1.1.205). Catalysed by IMP dehydrogenase: guaB (PZB74_04585).
Step 2: Xanthosine 5'-phosphate <=> GMP. ATP + Xanthosine 5'-phosphate + Ammonia <=> AMP + Diphosphate + GMP (R01230, EC 6.3.5.2). Catalysed by GMP synthase (glutamine-hydrolysing): guaA (PZB74_02390). Alternatively: ATP + Xanthosine 5'-phosphate + L-Glutamine + H2O <=> AMP + Diphosphate + GMP + L-Glutamate (R01231, EC 6.3.5.2). Catalysed by GMP synthase (glutamine-hydrolysing): guaA.
Step 3: GMP <=> GDP. ATP + GMP <=> ADP + GDP (R00332, EC 2.7.4.8). Catalysed by guanylate kinase: gmk (PZB74_08930).
Step 4: GDP <=> GTP. ATP + GDP <=> ADP + GTP (R00330, EC 2.7.4.6). Catalysed by nucleoside-diphosphate kinase: PZB74_06485.

[Reaction sequence 17]
Step 1: UMP <=> UDP. ATP + UMP <=> ADP + UDP (R00158, EC 2.7.4.22). Catalysed by uridylate kinase: pyrH (PZB74_01520).
Step 2: UDP <=> UTP. ATP + UDP <=> ADP + UTP (R00156, EC 2.7.4.6). Catalysed by nucleoside-diphosphate kinase: PZB74_06485.
Step 3: UTP <=> CTP. ATP + UTP + Ammonia <=> ADP + Orthophosphate + CTP (R00571, EC 6.3.4.2). Catalysed by CTP synthase: PZB74_12925. Alternatively: ATP + UTP + L-Glutamine + H2O <=> ADP + Orthophosphate + CTP + L-Glutamate (R00573, EC 6.3.4.2). Catalysed by CTP synthase: PZB74_12925.
Step 4: CTP <=> CDP. ATP + CDP <=> ADP + CTP (R00570, EC 2.7.4.6). Catalysed by nucleoside-diphosphate kinase: PZB74_06485.

[Reaction sequence 18]
Step 1: Sedoheptulose 7-phosphate <=> D-glycero-beta-D-manno-Heptose 7-phosphate (R05645, EC 5.3.1.28). Catalysed by D-sedoheptulose 7-phosphate isomerase: lpcA (PZB74_13475).
Step 2: D-glycero-beta-D-manno-Heptose 7-phosphate <=> D-glycero-beta-D-manno-Heptose 1,7-bisphosphate. ATP + D-glycero-beta-D-manno-Heptose 7-phosphate <=> ADP + D-glycero-beta-D-manno-Heptose 1,7-bisphosphate (R05646, EC 2.7.1.167). Catalysed by D-glycero-beta-D-manno-heptose-7-phosphate kinase: PZB74_07990.
Step 3: D-glycero-beta-D-manno-Heptose 1,7-bisphosphate <=> D-glycero-beta-D-manno-Heptose 1-phosphate. D-glycero-beta-D-manno-Heptose 1,7-bisphosphate + H2O <=> D-glycero-beta-D-manno-Heptose 1-phosphate + Orthophosphate (R05647, EC 3.1.3.82). Catalysed by D-glycero-D-manno-heptose 1,7-bisphosphate phosphatase: PZB74_06535.
Step 4: D-glycero-beta-D-manno-Heptose 1-phosphate <=> ADP-D-glycero-beta-D-manno-heptose. ATP + D-glycero-beta-D-manno-Heptose 1-phosphate <=> Diphosphate + ADP-D-glycero-beta-D-manno-heptose (R05644, EC 2.7.7.70). Catalysed by D-glycero-beta-D-manno-heptose 1-phosphate adenylyltransferase: rfaE2 (PZB74_15590).
Step 5: ADP-D-glycero-beta-D-manno-heptose <=> ADP-L-glycero-beta-D-manno-heptose (R05176, EC 5.1.3.20). Catalysed by ADP-L-glycero-D-manno-heptose 6-epimerase: rfaD (PZB74_17290).

[Reaction sequence 19]
Step 1: Pantothenate <=> D-4'-Phosphopantothenate. ATP + Pantothenate <=> ADP + D-4'-Phosphopantothenate (R03018, EC 2.7.1.33). Catalysed by type III pantothenate kinase: PZB74_04640, PZB74_11230.
Step 2: D-4'-Phosphopantothenate <=> (R)-4'-Phosphopantothenoyl-L-cysteine. CTP + D-4'-Phosphopantothenate + L-Cysteine <=> CMP + Diphosphate + (R)-4'-Phosphopantothenoyl-L-cysteine (R04231, EC 6.3.2.5). Catalysed by phosphopantothenoylcysteine decarboxylase / phosphopantothenate---cysteine ligase: coaBC (PZB74_01220).
Step 3: (R)-4'-Phosphopantothenoyl-L-cysteine <=> Pantetheine 4'-phosphate. (R)-4'-Phosphopantothenoyl-L-cysteine <=> Pantetheine 4'-phosphate + CO2 (R03269, EC 4.1.1.36). Catalysed by phosphopantothenoylcysteine decarboxylase / phosphopantothenate---cysteine ligase: coaBC.
Step 4: Pantetheine 4'-phosphate <=> Dephospho-CoA. ATP + Pantetheine 4'-phosphate <=> Diphosphate + Dephospho-CoA (R03035, EC 2.7.7.3). Catalysed by pantetheine-phosphate adenylyltransferase: coaD (PZB74_06750).
Step 5: Dephospho-CoA <=> CoA. ATP + Dephospho-CoA <=> ADP + CoA (R00130, EC 2.7.1.24). Catalysed by dephospho-CoA kinase: coaE (PZB74_08765).

[Reaction sequence 20]
Step 1: GTP <=> (8S)-3',8-Cyclo-7,8-dihydroguanosine 5'-triphosphate. GTP + S-Adenosyl-L-methionine + Reduced acceptor <=> (8S)-3',8-Cyclo-7,8-dihydroguanosine 5'-triphosphate + 5'-Deoxyadenosine + L-Methionine + Acceptor (R09394, EC 4.1.99.22). Catalysed by GTP 3',8-cyclase: moaA (PZB74_13845).
Step 2: (8S)-3',8-Cyclo-7,8-dihydroguanosine 5'-triphosphate <=> Precursor Z. (8S)-3',8-Cyclo-7,8-dihydroguanosine 5'-triphosphate + H2O <=> Precursor Z + Diphosphate (R11372, EC 4.6.1.17). Catalysed by cyclic pyranopterin monophosphate synthase: moaC (PZB74_13795).
Step 3: Precursor Z <=> Molybdopterin. Precursor Z + 2 Thiocarboxy-[sulfur-carrier protein] <=> Molybdopterin + 2 Sulfur-carrier protein (R09395, EC 2.8.1.12). Catalysed by molybdopterin synthase catalytic subunit: PZB74_13835.
Step 4: Molybdopterin <=> Adenylated molybdopterin. ATP + Molybdopterin <=> Diphosphate + Adenylated molybdopterin (R09726, EC 2.7.7.75). Catalysed by molybdopterin adenylyltransferase: mog (PZB74_13770).
Step 5: Adenylated molybdopterin <=> Molybdoenzyme molybdenum cofactor. Adenylated molybdopterin + Molybdate <=> Molybdoenzyme molybdenum cofactor + AMP + H2O (R09735, EC 2.10.1.1). Catalysed by molybdopterin molybdotransferase: PZB74_13780.

[Reaction sequence 21]
Step 1: D-Fructose 6-phosphate <=> D-Mannose 6-phosphate. D-Mannose 6-phosphate <=> D-Fructose 6-phosphate (R00772, EC 5.3.1.8). Catalysed by mannose-6-phosphate isomerase: PZB74_08675.
Step 2: D-Mannose 6-phosphate <=> D-Mannose 1-phosphate (R01818, EC 5.4.2.8). Catalysed by phosphomannomutase: glmM (PZB74_07060).
Step 3: D-Mannose 1-phosphate <=> GDP-mannose. GTP + D-Mannose 1-phosphate <=> Diphosphate + GDP-mannose (R00885, EC 2.7.7.13). Catalysed by mannose-1-phosphate guanylyltransferase: PZB74_06520, PZB74_18555.
Step 4: GDP-mannose <=> GDP-4-dehydro-6-deoxy-D-mannose. GDP-mannose <=> GDP-4-dehydro-6-deoxy-D-mannose + H2O (R00888, EC 4.2.1.47). Catalysed by GDPmannose 4,6-dehydratase: gmd (PZB74_06515).
Step 5: GDP-4-dehydro-6-deoxy-D-mannose <=> GDP-4-amino-4,6-dideoxy-alpha-D-mannose. GDP-4-amino-4,6-dideoxy-alpha-D-mannose + 2-Oxoglutarate <=> GDP-4-dehydro-6-deoxy-D-mannose + L-Glutamate (R10460, EC 2.6.1.102). Catalysed by perosamine synthetase: PZB74_02525.

[Reaction sequence 22]
Step 1: IMP <=> N6-(1,2-Dicarboxyethyl)-AMP. GTP + IMP + L-Aspartate <=> GDP + Orthophosphate + N6-(1,2-Dicarboxyethyl)-AMP (R01135, EC 6.3.4.4). Catalysed by adenylosuccinate synthase: PZB74_19840.
Step 2: N6-(1,2-Dicarboxyethyl)-AMP <=> AMP. N6-(1,2-Dicarboxyethyl)-AMP <=> Fumarate + AMP (R01083, EC 4.3.2.2). Catalysed by adenylosuccinate lyase: purB.
Step 3: AMP <=> ADP. ATP + AMP <=> 2 ADP (R00127, EC 2.7.4.3). Catalysed by adenylate kinase: PZB74_12750.
Step 4: ADP <=> ATP. ATP + NDP <=> ADP + Nucleoside triphosphate (R00331, EC 2.7.4.6). Catalysed by nucleoside-diphosphate kinase: PZB74_06485.

[Reaction sequence 23]
Step 1: Choline <=> Betaine aldehyde. Choline + Oxygen <=> Betaine aldehyde + Hydrogen peroxide (R01022, EC 1.1.3.17). Catalysed by choline oxidase: PZB74_01060.
Step 2: Betaine aldehyde <=> Betaine. Betaine aldehyde + NAD+ + H2O <=> Betaine + NADH + 2 H+ (R02565, EC 1.2.1.8). Catalysed by betaine-aldehyde dehydrogenase: betB (PZB74_01065). Alternatively: Betaine aldehyde + NADP+ + H2O <=> Betaine + NADPH + 2 H+ (R02566, EC 1.2.1.8). Catalysed by betaine-aldehyde dehydrogenase: betB. Alternatively: Betaine aldehyde + Oxygen + H2O <=> Betaine + Hydrogen peroxide (R08211, EC 1.1.3.17). Catalysed by choline oxidase: PZB74_01060.

[Reaction sequence 24]
Step 1: Glycine + Lipoylprotein <=> [Protein]-S8-aminomethyldihydrolipoyllysine + CO2 (R03425, EC 1.4.4.2). Catalysed by glycine cleavage system P protein (glycine dehydrogenase): gcvP (PZB74_11445).
Step 2: [Protein]-S8-aminomethyldihydrolipoyllysine + Tetrahydrofolate <=> Dihydrolipoylprotein + 5,10-Methylenetetrahydrofolate + Ammonia (R04125, EC 2.1.2.10). Catalysed by glycine cleavage system T protein (aminomethyltransferase): gcvT (PZB74_08265).
Step 3: Dihydrolipoylprotein <=> Lipoylprotein. Dihydrolipoylprotein + NAD+ <=> Lipoylprotein + NADH + H+ (R03815, EC 1.8.1.4). Catalysed by dihydrolipoyl dehydrogenase: lpdA.
Step 4: From the substrate of step 2: Glycine + Tetrahydrofolate <=> Ammonia + 5,10-Methylenetetrahydrofolate. Glycine + Tetrahydrofolate + NAD+ <=> 5,10-Methylenetetrahydrofolate + Ammonia + CO2 + NADH + H+ (R01221, EC 1.4.1.27). Catalysed by glycine cleavage system P protein (glycine dehydrogenase): gcvP; dihydrolipoyl dehydrogenase: lpdA; glycine cleavage system T protein (aminomethyltransferase): gcvT; glycine cleavage system H protein: gcvH (PZB74_00755).

[Reaction sequence 25]
Step 1: D-Galactose <=> alpha-D-Galactose (R10619, EC 5.1.3.3). Catalysed by aldose 1-epimerase: PZB74_09490.
Step 2: alpha-D-Galactose <=> alpha-D-Galactose 1-phosphate. ATP + alpha-D-Galactose <=> ADP + alpha-D-Galactose 1-phosphate (R01092, EC 2.7.1.6). Catalysed by galactokinase: PZB74_07020, PZB74_17230.
Step 3: alpha-D-Galactose 1-phosphate + UDP-glucose <=> UDP-alpha-D-galactose + D-Glucose 1-phosphate. UDP-glucose + alpha-D-Galactose 1-phosphate <=> D-Glucose 1-phosphate + UDP-alpha-D-galactose (R00955, EC 2.7.7.12). Catalysed by UDPglucose--hexose-1-phosphate uridylyltransferase: PZB74_07015.
Step 4: UDP-alpha-D-galactose <=> UDP-glucose. UDP-glucose <=> UDP-alpha-D-galactose (R00291, EC 5.1.3.2). Catalysed by UDP-glucose 4-epimerase: PZB74_00350, PZB74_00385, galE (PZB74_08395).

[Reaction sequence 26]
Step 1: 3-Methyl-2-oxobutanoic acid + Acetyl-CoA <=> alpha-Isopropylmalate. alpha-Isopropylmalate + CoA <=> Acetyl-CoA + 3-Methyl-2-oxobutanoic acid + H2O (R01213, EC 2.3.3.13). Catalysed by 2-isopropylmalate synthase: PZB74_19400.
Step 2: alpha-Isopropylmalate => (2R,3S)-3-Isopropylmalate. alpha-Isopropylmalate <=> 2-Isopropylmaleate + H2O (R03968, EC 4.2.1.33). Catalysed by 3-isopropylmalate/(R)-2-methylmalate dehydratase large subunit: leuC (PZB74_19405); 3-isopropylmalate/(R)-2-methylmalate dehydratase small subunit: leuD (PZB74_19415). Then: (2R,3S)-3-Isopropylmalate <=> 2-Isopropylmaleate + H2O (R04001, EC 4.2.1.33). Catalysed by 3-isopropylmalate/(R)-2-methylmalate dehydratase large subunit: leuC; 3-isopropylmalate/(R)-2-methylmalate dehydratase small subunit: leuD.
Step 3: (2R,3S)-3-Isopropylmalate <=> 4-Methyl-2-oxopentanoate. (2R,3S)-3-Isopropylmalate + NAD+ <=> (2S)-2-Isopropyl-3-oxosuccinate + NADH + H+ (R04426, EC 1.1.1.85). Catalysed by 3-isopropylmalate dehydrogenase: leuB (PZB74_19420). Then: 4-Methyl-2-oxopentanoate + CO2 <=> (2S)-2-Isopropyl-3-oxosuccinate (R01652). Non-enzymatic.

[Reaction sequence 27 (genes listed for only part of it)]
Step 1: Acetyl-CoA <=> Malonyl-CoA. ATP + Acetyl-CoA + HCO3- <=> ADP + Orthophosphate + Malonyl-CoA (R00742, EC 6.4.1.2). Catalysed by acetyl-CoA carboxylase, biotin carboxylase subunit: accC (PZB74_03575), accC (PZB74_06190); acetyl-CoA carboxylase carboxyl transferase subunit alpha: PZB74_20535; acetyl-CoA carboxylase carboxyl transferase subunit beta: accD (PZB74_02930); acetyl-CoA carboxylase biotin carboxyl carrier protein: accB (PZB74_06195); acetyl-CoA/propionyl-CoA/long-chain acyl-CoA carboxylase, biotin carboxylase, biotin carboxyl carrier protein: PZB74_16375.
Step 2: Malonyl-CoA <=> Malonyl-[acyl-carrier protein]. Malonyl-CoA + Acyl-carrier protein <=> CoA + Malonyl-[acyl-carrier protein] (R01626, EC 2.3.1.39). Catalysed by [acyl-carrier-protein] S-malonyltransferase: fabD (PZB74_19520).
Step 3: From the substrate of step 1: Acetyl-CoA <=> Acetyl-[acyl-carrier protein]. Reaction R01624. No gene is listed for this step.
Step 4: Acetyl-[acyl-carrier protein] + Malonyl-[acyl-carrier protein] <=> Acetoacetyl-[acp]. Reaction R04355 (fabF), as in step 1 of reaction sequence 1.
* Alternative to steps 3-4: Acetyl-CoA + Malonyl-[acyl-carrier protein] <=> Acetoacetyl-[acp]. Acetyl-CoA + Malonyl-[acyl-carrier protein] <=> Acetoacetyl-[acp] + CoA + CO2 (R10707, EC 2.3.1.180). Catalysed by 3-oxoacyl-[acyl-carrier-protein] synthase III: PZB74_01735, PZB74_06205, PZB74_15690.

[Reaction sequence 28]
Step 1: D-Glucose 1-phosphate <=> dTDP-glucose. dTTP + D-Glucose 1-phosphate <=> Diphosphate + dTDP-glucose (R02328, EC 2.7.7.24). Catalysed by glucose-1-phosphate thymidylyltransferase: rfbA (PZB74_05900).
Step 2: dTDP-glucose <=> dTDP-4-oxo-6-deoxy-D-glucose. dTDP-glucose <=> dTDP-4-oxo-6-deoxy-D-glucose + H2O (R06513, EC 4.2.1.46). Catalysed by dTDP-glucose 4,6-dehydratase: rfbB (PZB74_05065), PZB74_08390.
Step 3: dTDP-4-oxo-6-deoxy-D-glucose <=> dTDP-4-dehydro-beta-L-rhamnose (R06514, EC 5.1.3.13). Catalysed by dTDP-4-dehydrorhamnose 3,5-epimerase: rfbC (PZB74_00395), rfbC (PZB74_11825).
Step 4: dTDP-4-dehydro-beta-L-rhamnose <=> dTDP-L-rhamnose. dTDP-L-rhamnose + NADP+ <=> dTDP-4-dehydro-beta-L-rhamnose + NADPH + H+ (R02777, EC 1.1.1.133). Catalysed by dTDP-4-dehydrorhamnose reductase: rfbD (PZB74_15105).

[Reaction sequence 29]
Step 1: Octanoyl-[acp] <=> [Lipoyl-carrier protein E2]-N6-octanoyl-L-lysine. Octanoyl-[acp] + Lipoyl-carrier protein E2 <=> [Lipoyl-carrier protein E2]-N6-octanoyl-L-lysine + Acyl-carrier protein (R12427, EC 2.3.1.181). Catalysed by lipoyl(octanoyl) transferase: lipB (PZB74_08680).
Step 2: [Lipoyl-carrier protein E2]-N6-octanoyl-L-lysine <=> Enzyme N6-(dihydrolipoyl)lysine. [Lipoyl-carrier protein E2]-N6-octanoyl-L-lysine + [Fe-S] cluster scaffold protein carrying a [4Fe-4S]2+ cluster + 2 S-Adenosyl-L-methionine + 2 Reduced [2Fe-2S] ferredoxin + 8 H+ <=> Enzyme N6-(dihydrolipoyl)lysine + [Fe-S] cluster scaffold protein + 2 Hydrogen sulfide + 4 Fe2+ + 2 L-Methionine + 2 5'-Deoxyadenosine + 2 Oxidized [2Fe-2S] ferredoxin (R12423, EC 2.8.1.8). Catalysed by lipoyl synthase: lipA (PZB74_16640).
Step 3: From the substrate of step 1: Octanoyl-[acp] <=> [Glycine cleavage system H]-N6-octanoyl-L-lysine. Octanoyl-[acp] + Glycine cleavage system H <=> [Glycine cleavage system H]-N6-octanoyl-L-lysine + Acyl-carrier protein (R12428, EC 2.3.1.181). Catalysed by lipoyl(octanoyl) transferase: lipB.
Step 4: [Glycine cleavage system H]-N6-octanoyl-L-lysine <=> Dihydrolipoylprotein. [Glycine cleavage system H]-N6-octanoyl-L-lysine + [Fe-S] cluster scaffold protein carrying a [4Fe-4S]2+ cluster + 2 S-Adenosyl-L-methionine + 2 Reduced [2Fe-2S] ferredoxin + 8 H+ <=> Dihydrolipoylprotein + [Fe-S] cluster scaffold protein + 2 Hydrogen sulfide + 4 Fe2+ + 2 L-Methionine + 2 5'-Deoxyadenosine + 2 Oxidized [2Fe-2S] ferredoxin (R12424, EC 2.8.1.8). Catalysed by lipoyl synthase: lipA.

[Reaction sequence 30]
Step 1: L-Ornithine <=> L-Glutamate 5-semialdehyde. L-Ornithine + 2-Oxoglutarate <=> L-Glutamate 5-semialdehyde + L-Glutamate (R00667, EC 2.6.1.13). Catalysed by ornithine--oxo-acid transaminase: rocD (PZB74_00820).
Step 2: L-Glutamate 5-semialdehyde <=> (S)-1-Pyrroline-5-carboxylate. L-Glutamate 5-semialdehyde <=> (S)-1-Pyrroline-5-carboxylate + H2O (R03314). Non-enzymatic.
Step 3: (S)-1-Pyrroline-5-carboxylate <=> L-Proline. L-Proline + NAD+ <=> (S)-1-Pyrroline-5-carboxylate + NADH + H+ (R01248, EC 1.5.1.2). Catalysed by pyrroline-5-carboxylate reductase: proC (PZB74_20410). Alternatively: L-Proline + NADP+ <=> (S)-1-Pyrroline-5-carboxylate + NADPH + H+ (R01251, EC 1.5.1.2). Catalysed by pyrroline-5-carboxylate reductase: proC.
Step 4: L-Proline <=> (S)-1-Pyrroline-5-carboxylate. L-Proline + Quinone <=> (S)-1-Pyrroline-5-carboxylate + Hydroquinone (R01253, EC 1.5.5.2). Catalysed by proline dehydrogenase: PZB74_02915.

[Reaction sequence 31]
Step 1: beta-Carotene <=> Echinenone. beta-Carotene + 2 Reduced acceptor + 2 Oxygen <=> Echinenone + 2 Acceptor + 3 H2O (R05345, EC 1.14.99.63). Catalysed by beta-carotene/zeaxanthin 4-ketolase: PZB74_16595.
Step 2: Echinenone <=> Canthaxanthin. Echinenone + 2 Reduced acceptor + 2 Oxygen <=> Canthaxanthin + 2 Acceptor + 3 H2O (R07563, EC 1.14.99.63). Catalysed by beta-carotene/zeaxanthin 4-ketolase: PZB74_16595.
Step 3: Canthaxanthin <=> Phoenicoxanthin. Canthaxanthin + 2 Reduced ferredoxin + H+ + Oxygen <=> Phoenicoxanthin + 2 Oxidized ferredoxin + H2O (R07568, EC 1.14.15.24). Catalysed by beta-carotene 3-hydroxylase: PZB74_16625.
Step 4: Phoenicoxanthin <=> Astaxanthin. Phoenicoxanthin + 2 Reduced ferredoxin + H+ + Oxygen <=> Astaxanthin + 2 Oxidized ferredoxin + H2O (R07572, EC 1.14.15.24). Catalysed by beta-carotene 3-hydroxylase: PZB74_16625.

[Reaction sequence 32]
Step 1: Lycopene <=> gamma-Carotene (R05341, EC 5.5.1.19). Catalysed by lycopene beta-cyclase: PZB74_05040, PZB74_15060.
Step 2: gamma-Carotene <=> beta-Carotene (R03824, EC 5.5.1.19). Catalysed by lycopene beta-cyclase: PZB74_05040, PZB74_15060.
Step 3: beta-Carotene => beta-Cryptoxanthin. beta-Carotene + 2 Reduced ferredoxin + H+ + Oxygen <=> beta-Cryptoxanthin + 2 Oxidized ferredoxin + H2O (R07558, EC 1.14.15.24). Catalysed by beta-carotene 3-hydroxylase: PZB74_16625.
Step 4: beta-Cryptoxanthin => Zeaxanthin. beta-Cryptoxanthin + 2 Reduced ferredoxin + H+ + Oxygen <=> Zeaxanthin + 2 Oxidized ferredoxin + H2O (R07559, EC 1.14.15.24). Catalysed by beta-carotene 3-hydroxylase: PZB74_16625.

[Reaction sequence 33]
Step 1: L-Glutamate <=> L-Glutamyl 5-phosphate. ATP + L-Glutamate <=> ADP + L-Glutamyl 5-phosphate (R00239, EC 2.7.2.11). Catalysed by glutamate 5-kinase: proB (PZB74_12160).
Step 2: L-Glutamyl 5-phosphate <=> L-Glutamate 5-semialdehyde. L-Glutamate 5-semialdehyde + Orthophosphate + NADP+ <=> L-Glutamyl 5-phosphate + NADPH + H+ (R03313, EC 1.2.1.41). Catalysed by glutamate-5-semialdehyde dehydrogenase: PZB74_12190.
Step 3: L-Glutamate 5-semialdehyde <=> (S)-1-Pyrroline-5-carboxylate. L-Glutamate 5-semialdehyde <=> (S)-1-Pyrroline-5-carboxylate + H2O (R03314). Non-enzymatic.
Step 4: (S)-1-Pyrroline-5-carboxylate <=> L-Proline. Reaction R01251 (proC), as in step 3 of reaction sequence 30.

[Reaction sequence 34]
Step 1: alpha-D-Glucose <=> alpha-D-Glucose 6-phosphate. Reaction R01786 (PZB74_05540), as in step 1 of reaction sequence 8.
Step 2: alpha-D-Glucose 6-phosphate <=> D-Glucose 1-phosphate. D-Glucose 1-phosphate <=> alpha-D-Glucose 6-phosphate (R00959, EC 5.4.2.2). Catalysed by phosphoglucomutase: PZB74_10270.
Step 3: D-Glucose 1-phosphate <=> UDP-glucose. UTP + D-Glucose 1-phosphate <=> Diphosphate + UDP-glucose (R00289, EC 2.7.7.9). Catalysed by UTP--glucose-1-phosphate uridylyltransferase: galU (PZB74_07535).

[Reaction sequence 35]
Step 1: Nitrate <=> Nitrite. Nitrite + Acceptor + H2O <=> Nitrate + Reduced acceptor (R00798, EC 1.7.99.-). Catalysed by assimilatory nitrate reductase catalytic subunit: PZB74_03400.
Step 2: Nitrite <=> Ammonia. Ammonia + 2 H2O + 6 Oxidized ferredoxin <=> Nitrite + 6 Reduced ferredoxin + 6 H+ (R00790, EC 1.7.7.1). Catalysed by ferredoxin-nitrite reductase: PZB74_15860. Alternatively: Ammonia + 3 NAD+ + 2 H2O <=> Nitrite + 3 NADH + 3 H+ (R00787, EC 1.7.1.15). Catalysed by nitrite reductase (NADH) large subunit: nirB (PZB74_03365); nitrite reductase (NADH) small subunit: nirD (PZB74_03370).

[Reaction sequence 36]
Step 1: Pyruvate + Thiamin diphosphate => 2-(alpha-Hydroxyethyl)thiamine diphosphate. Pyruvate + Thiamin diphosphate <=> 2-(alpha-Hydroxyethyl)thiamine diphosphate + CO2 (R00014, EC 1.2.4.1, 2.2.1.6). Catalysed by pyruvate dehydrogenase E1 component subunit alpha: pdhA (PZB74_04625); pyruvate dehydrogenase E1 component subunit beta: PZB74_22490; pyruvate dehydrogenase E1 component: aceE (PZB74_19065); acetolactate synthase I/II/III large subunit: ilvB; acetolactate synthase I/III small subunit: ilvN.
Step 2: 2-(alpha-Hydroxyethyl)thiamine diphosphate + Enzyme N6-(lipoyl)lysine <=> [Dihydrolipoyllysine-residue acetyltransferase] S-acetyldihydrolipoyllysine + Thiamin diphosphate (R03270, EC 1.2.4.1). Catalysed by pyruvate dehydrogenase E1 component subunit alpha: pdhA; pyruvate dehydrogenase E1 component subunit beta: PZB74_22490; pyruvate dehydrogenase E1 component: aceE.
Step 3: [Dihydrolipoyllysine-residue acetyltransferase] S-acetyldihydrolipoyllysine => Acetyl-CoA + Enzyme N6-(dihydrolipoyl)lysine. Acetyl-CoA + Enzyme N6-(dihydrolipoyl)lysine <=> CoA + [Dihydrolipoyllysine-residue acetyltransferase] S-acetyldihydrolipoyllysine (R02569, EC 2.3.1.12). Catalysed by pyruvate dehydrogenase E2 component (dihydrolipoyllysine-residue acetyltransferase): PZB74_16145, PZB74_19070.
* Alternative to steps 1-3: Pyruvate <=> Acetyl-CoA. Pyruvate + CoA + NAD+ <=> Acetyl-CoA + CO2 + NADH + H+ (R00209, EC 1.2.1.104). Catalysed by pyruvate dehydrogenase E1 component subunit alpha: pdhA; pyruvate dehydrogenase E1 component subunit beta: PZB74_22490; pyruvate dehydrogenase E1 component: aceE; dihydrolipoyl dehydrogenase: lpdA; pyruvate dehydrogenase E2 component (dihydrolipoyllysine-residue acetyltransferase): PZB74_16145, PZB74_19070. Alternatively: 2 Reduced ferredoxin + Acetyl-CoA + CO2 + 2 H+ <=> 2 Oxidized ferredoxin + Pyruvate + CoA (R01196, EC 1.2.7.11). Catalysed by 2-oxoglutarate/2-oxoacid ferredoxin oxidoreductase subunit alpha: PZB74_08095; 2-oxoglutarate/2-oxoacid ferredoxin oxidoreductase subunit beta: PZB74_08090.
Step 4: Enzyme N6-(dihydrolipoyl)lysine <=> Enzyme N6-(lipoyl)lysine. Reaction R07618 (lpdA), as in step 6 of reaction sequence 2.

[Reaction sequence 37]
Step 1: Phosphatidate <=> CDP-diacylglycerol. CTP + Phosphatidate <=> Diphosphate + CDP-diacylglycerol (R01799, EC 2.7.7.41). Catalysed by phosphatidate cytidylyltransferase: PZB74_05460.

This pathway is Metabolic pathways - Porifericola rhodea.
KEGG pathway prho01100
